Pentose and glucuronate interconversions in an organism or community that the file does not name
Subsystem of SRR9274988.asm1 (Gibbons-Lab/2021_microbiome_course_data), a genome-scale metabolic model of an organism or community that the file does not name. It holds 6 reactions and 3 genes.
The model file names no subsystems; reactions are grouped by the subsystem or pathway that their identifiers have in BiGG, VMH, KEGG or MetaCyc, so a group may be only a fragment of its pathway.

- Alpha-L-Arabinan (3 subunits) + 2 H2O -> 3 L-Arabinose in the extracellular space. Alpha-N-arabinofuranosidase, encoded by k141_34_24.
- D-Arabitol [extracellular space] + H+ [extracellular space] -> D-Arabitol [cytosol] + H+ [cytosol]. D-arabinitol transport in via proton symporter, encoded by k141_44_38.
- D-Arabitol + NAD+ <-> H+ + NADH + D-Xylulose in the cytosol. D-arabitol dehydrogenase (EC 1.1.1.11), no gene assigned.
- L-Arabinose + H+ + NADPH -> L Arabinitol + NADP+ in the cytosol. Arabinose reductase (EC 1.1.1.2, 1.1.1.21), encoded by k141_2_40.
- H+ [extracellular space] + Ribitol [extracellular space] -> H+ [cytosol] + Ribitol [cytosol]. Ribitol transport in via proton symporter, encoded by k141_44_38.
- NAD+ + Ribitol <-> H+ + NADH + D-Ribulose in the cytosol. Ribitol dehydrogenase (EC 1.1.1.56), no gene assigned.